Sulfur metabolism in an organism or community that the file does not name
Subsystem of iCS1224 (zoey-rw/soil_microbe_GEMs), a genome-scale metabolic model of an organism or community that the file does not name. It holds 5 reactions and 6 genes.
The model file names no subsystems; reactions are grouped by the subsystem or pathway that their identifiers have in BiGG, VMH, KEGG or MetaCyc, so a group may be only a fragment of its pathway.

1. Phosphoadenylyl-sulfate reductase (rxn05239), EC 1.8.4.8
   3-phosphoadenylylsulfate + trdrd -> Adenosine 3-5-bisphosphate + H+ + Sulfite + trdox  (cytosol_0)
   Genes: RL_RS06585
   Note: Gene required for growth in minimal media

2. hydrogen-sulfide:NADP+ oxidoreductase (rxn00623), EC 1.8.1.2
   3 NADPH + 4 H+ + Sulfite -> 3 H2O + 3 NADP + H2S  (cytosol_0)
   Genes: RL_RS11845
   Note: Gene required for growth in minimal media

3. sulfite oxidase (rxn00383), EC 1.8.3.1
   H2O + O2 + Sulfite -> H2O2 + Sulfate  (cytosol_0)
   Genes: RL_RS20100 or RL_RS15585 or RL_RS25535

4. 3'-Phospho-5'-adenylyl sulfate 3'-phosphohydrolase (rxn00360), EC 3.1.3.7
   H2O + 3-phosphoadenylylsulfate -> Phosphate + APS  (cytosol_0)
   Genes: RL_RS19345

5. adenosine-5-phosphate-sulfite-oxidized-thioredoxin-oxidoreductase (rxn05239b), EC 1.8.4.9
   APS + trdrd -> AMP + H+ + Sulfite + trdox  (cytosol_0)
   Genes: RL_RS06585
   Note: Gene required for growth in minimal media

Genes: RL_RS11845, RL_RS06585, RL_RS19345, RL_RS20100, RL_RS15585, RL_RS25535